Lactobacillus murinus strain UBA7190 (Tjmoutinho/Lactobacillus): Pentose phosphate pathway
Organism: Ligilactobacillus murinus
12 reactions and 14 genes.
The model file names no subsystems; reactions are grouped by the subsystem or pathway that their identifiers have in BiGG, VMH, KEGG or MetaCyc, so a group may be only a fragment of its pathway.

reaction | equation | compartment | EC | gene rule | PMID
rxn00772_c: ATP:D-ribose 5-phosphotransferase | ATP + D-Ribose ⇌ ADP + H+ + ribose-5-phosphate | cytosol | 2.7.1.15 | 1622_._19_._peg_._34 or 1622_._19_._peg_._659 | -
rxn00770_c: ATP:D-ribose-5-phosphate diphosphotransferase | ATP + ribose-5-phosphate ⇌ AMP + H+ + PRPP | cytosol | 2.7.6.1 | 1622_._19_._peg_._117 or 1622_._19_._peg_._977 | -
rxn00778_c: D-Ribose 1,5-phosphomutase | Ribose 1-phosphate ⇌ ribose-5-phosphate | cytosol | 5.4.2.2, 5.4.2.7 | 1622_._19_._peg_._1299 or 1622_._19_._peg_._619 | -
rxn08647_c: ATP:(R)-glycerate 2-phosphotransferase | ATP + Glycerate ⇌ ADP + H+ + 2-Phospho-D-glycerate | cytosol | 2.7.1.-, 2.7.1.165, 2.7.1.31 | 1622_._19_._peg_._1619 or 1622_._19_._peg_._302 | -
rxn01986_c: 2-Deoxy-D-ribose 1-phosphate 1,5-phosphomutase | deoxyribose-1-phosphate ⇌ deoxyribose-5-phosphate | cytosol | 5.4.2.7 | 1622_._19_._peg_._1299 | -
rxn00784_c: 2-deoxy-D-ribose-5-phosphate acetaldehyde-lyase (D-glyceraldehyde-3-phosphate-forming) | deoxyribose-5-phosphate ⇌ Acetaldehyde + Glyceraldehyde3-phosphate | cytosol | 4.1.2.4 | 1622_._19_._peg_._1300 | -
rxn01987_c: Deoxyribokinase | ADP + H+ + deoxyribose-5-phosphate ⇌ ATP + Thyminose | cytosol | 2.7.1.15 | 1622_._19_._peg_._34 or 1622_._19_._peg_._659 | -
rxn01975_c: beta-D-Glucose-6-phosphate:NADP+ 1-oxoreductase | NADP + beta-D-Glucose 6-phosphate ⇌ NADPH + H+ + 6-phospho-D-glucono-1-5-lactone | cytosol | 1.1.1.49 | 1622_._19_._peg_._1165 | -
rxn01476_c: 6-Phospho-D-glucono-1,5-lactone lactonohydrolase | H2O + 6-phospho-D-glucono-1-5-lactone → H+ + 6-Phospho-D-gluconate | cytosol | 3.1.1.31 | 1622_._19_._peg_._1143 | -
rxn01115_c: 6-Phospho-D-gluconate:NADP+ 2-oxidoreductase (decarboxylating) | NADP + 6-Phospho-D-gluconate → NADPH + CO2 + D-Ribulose5-phosphate | cytosol | 1.1.1.351, 1.1.1.44 | 1622_._19_._peg_._865 | -
rxn01116_c: D-Ribulose-5-phosphate 3-epimerase | D-Ribulose5-phosphate ⇌ D-Xylulose5-phosphate | cytosol | 5.1.3.1 | 1622_._19_._peg_._346 | -
rxn01187_c: D-Xylulose 5-phosphate D-glyceraldehyde-3-phosphate-lyase (adding phosphate; acetyl-phosphate-forming) | Phosphate + D-Xylulose5-phosphate → H2O + Glyceraldehyde3-phosphate + Acetylphosphate | cytosol | 4.1.2.22, 4.1.2.9 | 1622_._19_._peg_._1206 | -